Arginine and proline metabolism in [Clostridium] innocuum
Subsystem of 1522.0 (lanl/friendlyNets), a genome-scale metabolic model of [Clostridium] innocuum. It holds 17 reactions and 20 genes.
The model file names no subsystems; reactions are grouped by the subsystem or pathway that their identifiers have in BiGG, VMH, KEGG or MetaCyc, so a group may be only a fragment of its pathway.

reaction | equation | compartment | EC | gene rule | PMID
N2-Acetyl-L-ornithine:2-oxoglutarate aminotransferase | 2-Oxoglutarate + N-Acetylornithine <-> 2-Acetamido-5-oxopentanoate + L-Glutamate | cytosol | 2.6.1.11 | QQR26048.1 | -
ATP:L-glutamate 5-phosphotransferase | L-Glutamate + ATP -> L-Glutamyl 5-phosphate + ADP | cytosol | 2.7.2.11 | QQR25668.1 | -
L-glutamate-5-semialdehyde:NADP+ 5-oxidoreductase (phosphorylating) | NADPH + H+ + L-Glutamyl 5-phosphate -> L-Glutamate5-semialdehyde + NADP + Phosphate | cytosol | 1.2.1.41 | QQR25667.1 | -
L-glutamate 5-semialdehyde dehydratase (spontaneous) | L-Glutamate5-semialdehyde -> H2O + H+ + 1-Pyrroline-5-carboxylate | cytosol | - | - | -
L-Proline:NADP+ 5-oxidoreductase | NADP + L-Proline <-> 1-Pyrroline-5-carboxylate + NADPH + 2 H+ | cytosol | 1.5.1.2 | QQR25675.1 or QQR25361.1 | -
L-Proline:NAD+ 5-oxidoreductase | NAD + L-Proline <-> NADH + 2 H+ + 1-Pyrroline-5-carboxylate | cytosol | 1.5.1.2 | QQR25675.1 or QQR25361.1 | -
Acetyl-CoA:L-glutamate N-acetyltransferase | Acetyl-CoA + L-Glutamate -> N-Acetyl-L-glutamate + CoA + H+ | cytosol | 2.3.1.1 | QQR26046.1 or QQR25206.1 or QQR25647.1 or QQR25069.1 or QQR24945.1 or QQR25502.1 or QQR25841.1 or QQR24582.1 or QQR27110.1 or QQR27452.1 | -
N2-Acetyl-L-ornithine:L-glutamate N-acetyltransferase | N-Acetylornithine + L-Glutamate <-> Ornithine + N-Acetyl-L-glutamate | cytosol | 2.3.1.35 | QQR26046.1 | -
N2-Acetyl-L-ornithine amidohydrolase | H2O + N-Acetylornithine <-> Acetate + Ornithine | cytosol | 3.5.1.14, 3.5.1.16 | QQR27999.1 | -
N-acetyl-L-citrulline amidohydrolase | N-Acetyl-L-citrulline + H2O <-> Acetate + Citrulline | cytosol | 3.5.1.16 | QQR27999.1 | -
Carbamoyl-phosphate:L-ornithine carbamoyltransferase | Ornithine + Carbamoylphosphate -> Phosphate + H+ + Citrulline | cytosol | 2.1.3.3 | QQR26049.1 | -
ATP:N-acetyl-L-glutamate 5-phosphotransferase | ATP + N-Acetyl-L-glutamate <-> n-acetylglutamyl-phosphate + ADP | cytosol | 2.7.2.8 | QQR26047.1 | -
N-acetyl-L-glutamate-5-semialdehyde:NADP+ 5-oxidoreductase (phosphrylating) | NADPH + H+ + n-acetylglutamyl-phosphate -> NADP + Phosphate + 2-Acetamido-5-oxopentanoate | cytosol | 1.2.1.38 | QQR26045.1 | -
4-Aminobutyraldehyde:NAD+ oxidoreductase | 4-Aminobutanal + H2O + NADP -> GABA + NADPH + 2 H+ | cytosol | 1.2.1.3 | QQR27115.1 | -
4-aminobutanal:NAD+ 1-oxidoreductase | H2O + NAD + 4-Aminobutanal -> NADH + 2 H+ + GABA | cytosol | 1.2.1.-, 1.2.1.19, 1.2.1.3 | QQR27115.1 | -
carboxyspermidine:NADP+ oxidoreductase | NADPH + H+ + Putrescine + L-Aspartate4-semialdehyde -> H2O + NADP + (2S)-2-amino-5-[(3-aminopropyl)amino]pentanoate | cytosol | 1.5.1.-, 1.5.1.43 | - | -
carboxyspermidine carboxy-lyase (spermidine-forming) | (2S)-2-amino-5-[(3-aminopropyl)amino]pentanoate + H+ -> CO2 + Spermidine | cytosol | 4.1.1.-, 4.1.1.96 | - | -

Genes: QQR25668.1, QQR26046.1, QQR25206.1, QQR25647.1, QQR25069.1, QQR24945.1, QQR25502.1, QQR25841.1, QQR24582.1, QQR27110.1, QQR27452.1, QQR26048.1, QQR26047.1, QQR25675.1, QQR25361.1, QQR27999.1, QQR27115.1, QQR25667.1, QQR26045.1, QQR26049.1